Vitamin B12 metabolism in Escherichia coli O104 H4 str 11 4404
Subsystem of AGORA2 Escherichia coli O104 H4 str 11 4404, a genome-scale metabolic model of Escherichia coli O104 H4 str 11 4404, version 2.01. It holds 21 reactions and 14 genes.

- adenosyl-cobyric acid + 1-Aminopropan-2-ol <-> Adenosyl cobinamide + Water in the cytosol. adenosylcobinamide amidohydrolase (EC 3.5.1.90), encoded by WP_001386777.1. MetaNetX MNXR81558.
- Adenosyl cobinamide + ATP -> Adenosyl cobinamide phosphate + ADP + proton in the cytosol. Adenosyl cobinamide kinase (EC 2.7.1.156), encoded by EUHG_RS22395 or (EUHG_RS09245 or WP_000951795.1). MetaNetX MNXR81559.
- Adenosyl cobinamide phosphate + GTP + proton -> Adenosine-GDP-cobinamide + Diphosphate in the cytosol. Adenosyl cobinamide phosphate guanyltransferase (EC 2.7.1.156), encoded by 1068614.3.579_35.peg. MetaNetX MNXR356.
- Adenosine-GDP-cobinamide + N1-(alpha-D-ribosyl)-5,6-dimethylbenzimidazole -> Adenosylcobalamin + GMP + proton in the cytosol. Adenosylcobalamin 5-phosphate synthase (EC 3.1.3.73), encoded by 1068614.3.578_37.peg. MetaNetX MNXR81563.
- ATP + Cob(I)alamin + proton <-> Adenosylcobalamin + triphosphate(5-) in the cytosol. cob(I)alamin adenosyltransferase (EC 2.5.1.17), no gene assigned. MetaNetX MNXR81874.
- ATP + Cobinamide + proton <-> Adenosyl cobinamide + triphosphate(5-) in the cytosol. Cobinamide adenyltransferase (EC 2.5.1.17), encoded by EUHG_RS02240. MetaNetX MNXR81868.
- Adenosyl cobinamide + GTP -> Adenosyl cobinamide phosphate + GDP + proton in the cytosol. Adenosyl cobinamide kinase (GTP) (EC 2.7.1.156), encoded by EUHG_RS22395 or (EUHG_RS09245 or WP_000951795.1). MetaNetX MNXR85460.
- adenosyl-cobyric acid + 1-Aminopropan-2-ol + ATP -> Adenosyl cobinamide + ADP + proton + hydrogenphosphate in the cytosol. adenosylcobinamide-phosphate synthase (EC 6.3.1.10), encoded by 1068614.3.4653.peg. MetaNetX MNXR81553.
- adenosyl-cobyric acid + D-1-Aminopropan-2-ol O-phosphate + ATP -> Adenosyl cobinamide phosphate + ADP + proton + hydrogenphosphate in the cytosol. adenosylcobinamide-phosphate synthase (EC 6.3.1.10), encoded by 1068614.3.4653.peg. MetaNetX MNXR469.
- S-Adenosyl-L-methionine + cobalt-precorrin 4 -> S-Adenosyl-L-homocysteine + cobalt-precorrin 5 + proton in the cytosol. precorrin-4 C11-methyltransferase (EC 2.1.1.133), no gene assigned. MetaNetX MNXR68568.
- S-Adenosyl-L-methionine + Precorrin 1 <-> S-Adenosyl-L-homocysteine + dihydrosirohydrochlorin in the cytosol. S adenosyl L methionine precorrin 1 C methyltransferase, encoded by EUHG_RS15300. MetaNetX MNXR6043.
- S-Adenosyl-L-methionine + Uroporphyrinogen III <-> S-Adenosyl-L-homocysteine + proton + Precorrin 1 in the cytosol. S adenosyl L methionine uroporphyrinogen III C methyltransferase, encoded by EUHG_RS15300. MetaNetX MNXR5475.
- dihydrosirohydrochlorin + Nicotinamide adenine dinucleotide -> proton + Nicotinamide adenine dinucleotide - reduced + sirohydrochlorin in the cytosol. sirohydrochlorin dehydrogenase (NAD) (EC 1.3.1.76, 2.1.1.107), encoded by 1068614.3.2082_1.peg or 1068614.3.2082_1.peg. MetaNetX MNXR69898.
- Fe2+ + sirohydrochlorin -> 3 proton + Siroheme in the cytosol. sirohydrochlorin ferrochelatase (EC 2.1.1.107, 1.3.1.76, 4.99.1.4), encoded by EUHG_RS15300. MetaNetX MNXR69900.
- S-Adenosyl-L-methionine + cobalt-precorrin 5 + Water -> Acetaldehyde + S-Adenosyl-L-homocysteine + cobalt-precorrin 6 + proton in the cytosol. precorrin-5 C1-methyltransferase (EC 2.1.1.-), no gene assigned. MetaNetX MNXR68569.
- 2 S-Adenosyl-L-methionine + Coproporphyrinogen III -> 2 Carbon dioxide + 2 5-Deoxyadenosine + 2 L-methionine + Protoporphyrinogen IX in the cytosol. Oxygen Independent coproporphyrinogen-III oxidase (EC 1.3.99.22), encoded by EUHG_RS12390. MetaNetX MNXR1273.
- 3 Fumarate + Protoporphyrinogen IX -> Protoporphyrin + 3 Succinate in the cytosol. protoporphyrinogen oxidase (anaerobic) (EC 1.3.3.4), encoded by EUHG_RS12470. MetaNetX MNXR69778.
- 2 Cob(II)yrinate a,c diamide + Nicotinamide adenine dinucleotide - reduced -> 2 Cob(I)yrinate a,c diamide + proton + Nicotinamide adenine dinucleotide in the cytosol. cob(II)yrinic acid a,c-diamide reductase (EC 1.16.8.1), no gene assigned. MetaNetX MNXR71302.
- ATP + Cob(I)yrinate a,c diamide + proton -> Adenosyl cobyrinate diamide + triphosphate(5-) in the cytosol. cob(I)yrinic acid a,c-diamide adenosyltransferase (EC 2.5.1.17), encoded by 1068614.3.4860_29.peg. MetaNetX MNXR82082.
- ATP + L-threonine -> ADP + proton + L-Threonine O-3-phosphate in the cytosol. L threonine kinase (EC 2.7.1.177), no gene assigned. MetaNetX MNXR27465.
- N1-(5-Phospho-alpha-D-ribosyl)-5,6-dimethylbenzimidazole + Water -> hydrogenphosphate + N1-(alpha-D-ribosyl)-5,6-dimethylbenzimidazole in the cytosol. alpha-ribazole 5-phosphate phosphatase (EC 3.1.3.-), encoded by EUHG_RS06460. MetaNetX MNXR4671.